Orth2011_E.coli_MetabolicNetwork (findCP/findCPcli): Reactions with no subsystem (part 2 of 4)
Organism: Escherichia coli str. K-12 substr. MG1655
764 reactions and 140 genes.

316. E. coli biomass objective function (iJO1366) - core - with 53.95 GAM estimate
   0.000223 10-Formyltetrahydrofolate [cytoplasm] + 2.6e-05 [2Fe-2S] iron-sulfur cluster [cytoplasm] + 0.000223 2-Octaprenyl-6-hydroxyphenol [cytoplasm] + 0.00026 [4Fe-4S] iron-sulfur cluster [cytoplasm] + 0.513689 L-Alanine [cytoplasm] + 0.000223 S-Adenosyl-L-methionine [cytoplasm] + 0.295792 L-Arginine [cytoplasm] + 0.241055 L-Asparagine [cytoplasm] + 0.241055 L-Aspartate [cytoplasm] + 54.1248 ATP [cytoplasm] + 0.000122 bis-molybdopterin guanine dinucleotide [cytoplasm] + 2e-06 Biotin [cytoplasm] + 0.005205 Calcium [cytoplasm] + 0.005205 Chloride [cytoplasm] + 0.000576 CoA [cytoplasm] + 2.5e-05 Co2+ [cytoplasm] + 0.133508 CTP [cytoplasm] + 0.000709 Cu2+ [cytoplasm] + 0.09158 L-Cysteine [cytoplasm] + 0.026166 dATP [cytoplasm] + 0.027017 dCTP [cytoplasm] + 0.027017 dGTP [cytoplasm] + 0.026166 dTTP [cytoplasm] + 0.000223 FAD [cytoplasm] + 0.006715 Fe2+ [cytoplasm] + 0.007808 Fe3+ [cytoplasm] + 0.26316 L-Glutamine [cytoplasm] + 0.26316 L-Glutamate [cytoplasm] + 0.612638 Glycine [cytoplasm] + 0.215096 GTP [cytoplasm] + 48.6015 H2O [cytoplasm] + 0.094738 L-Histidine [cytoplasm] + 0.290529 L-Isoleucine [cytoplasm] + 0.195193 potassium [cytoplasm] + 0.019456 KDO(2)-lipid IV(A) [extracellular] + 0.450531 L-Leucine [cytoplasm] + 0.343161 L-Lysine [cytoplasm] + 0.153686 L-Methionine [cytoplasm] + 0.008675 magnesium [cytoplasm] + 0.000223 5,10-Methylenetetrahydrofolate [cytoplasm] + 0.000691 Mn2+ [cytoplasm] + 7e-06 Molybdate [cytoplasm] + 0.013894 two disacharide linked murein units, pentapeptide crosslinked tetrapeptide (A2pm->D-ala) (middle of chain) [periplasm] + 0.001831 NAD+ [cytoplasm] + 0.000447 NADP+ [cytoplasm] + 0.013013 Ammonium [cytoplasm] + 0.000323 nickel [cytoplasm] + 0.017868 phosphatidylethanolamine (dihexadecanoyl, n-C16:0) [cytoplasm] + 0.045946 phosphatidylethanolamine (dihexadecanoyl, n-C16:0) [periplasm] + 0.054154 phosphatidylethanolamine (dihexadec-9enoyl, n-C16:1) [cytoplasm] + 0.02106 phosphatidylethanolamine (dihexadec-9enoyl, n-C16:1) [periplasm] + 0.185265 L-Phenylalanine [cytoplasm] + 0.000223 Protoheme [cytoplasm] + 0.221055 L-Proline [cytoplasm] + 0.000223 Pyridoxal 5'-phosphate [cytoplasm] + 0.000223 Riboflavin [cytoplasm] + 0.215792 L-Serine [cytoplasm] + 0.000223 Siroheme [cytoplasm] + 0.004338 Sulfate [cytoplasm] + 0.000223 5,6,7,8-Tetrahydrofolate [cytoplasm] + 0.000223 Thiamine diphosphate [cytoplasm] + 0.253687 L-Threonine [cytoplasm] + 0.056843 L-Tryptophan [cytoplasm] + 0.137896 L-Tyrosine [cytoplasm] + 5.5e-05 Undecaprenyl diphosphate [cytoplasm] + 0.144104 UTP [cytoplasm] + 0.423162 L-Valine [cytoplasm] + 0.000341 Zinc [cytoplasm] => 53.95 ADP [cytoplasm] + 53.95 H+ [cytoplasm] + 53.9457 Phosphate [cytoplasm] + 0.773903 Diphosphate [cytoplasm]

317. L-asparagine reversible transport via proton symport (periplasm)
   H+ [periplasm] => L-Asparagine [cytoplasm] + H+ [cytoplasm]
   Genes: ansP

318. arsenite efflux via ATP hydrolysis (periplasm), EC 3.6.3.16
   arsenite + ATP + H2O => ADP + H+ + Phosphate  (cytoplasm)
   Genes: arsB Closed in the default model.

319. beta-alanine transport in via proton symport (periplasm)
   H+ [periplasm] => beta-Alanine [cytoplasm] + H+ [cytoplasm]
   Genes: cycA

320. Biotin transport via proton symport (periplasm)
   H+ [periplasm] => Biotin [cytoplasm] + H+ [cytoplasm]

321. butanesulfonate transport via ABC system (periplasm)
   ATP + H2O => ADP + butanesulfonate + H+ + Phosphate  (cytoplasm) Closed in the default model.

322. Butyrate transport via proton symport, reversible (periplasm)
   H+ [periplasm] => Butyrate (n-C4:0) [cytoplasm] + H+ [cytoplasm]
   Genes: atoE Closed in the default model.

323. calcium (Ca+2) transport via diffusion (extracellular to periplasm), EC 3.6.3.8
   Calcium [extracellular] => Calcium [periplasm]

324. Cobinamide transport via ton system (extermal)
   H+ [periplasm] => Cobinamide [periplasm] + H+ [cytoplasm] Closed in the default model.

325. Cobinamide transport via ABC system (uptake, periplasm), EC 3.6.3.33
   ATP [cytoplasm] + Cobinamide [periplasm] + H2O [cytoplasm] => ADP [cytoplasm] + Cobinamide [cytoplasm] + H+ [cytoplasm] + Phosphate [cytoplasm] Closed in the default model.

326. Cob(1)alamin transport via ton system (extermal)
   H+ [periplasm] => Cob(I)alamin [periplasm] + H+ [cytoplasm] Closed in the default model.

327. Cob(1)alamin transport via ABC system (periplasm), EC 3.6.3.33
   ATP [cytoplasm] + Cob(I)alamin [periplasm] + H2O [cytoplasm] => ADP [cytoplasm] + Cob(I)alamin [cytoplasm] + H+ [cytoplasm] + Phosphate [cytoplasm] Closed in the default model.

328. L-Cysteinylglycine (Cys-Gly) transport via ABC system (periplasm)
   ATP [cytoplasm] + Cys-Gly [periplasm] + H2O [cytoplasm] => ADP [cytoplasm] + Cys-Gly [cytoplasm] + H+ [cytoplasm] + Phosphate [cytoplasm] Closed in the default model.

329. choline transport via ABC system (periplasm)
   ATP [cytoplasm] + Choline [periplasm] + H2O [cytoplasm] => ADP [cytoplasm] + Choline [cytoplasm] + H+ [cytoplasm] + Phosphate [cytoplasm] Closed in the default model.

330. choline transport via proton symport (periplasm)
   Choline [periplasm] + H+ [periplasm] => Choline [cytoplasm] + H+ [cytoplasm] Closed in the default model.

331. chloride (Cl-1) transport via diffusion (extracellular to periplasm)
   Chloride [extracellular] => Chloride [periplasm]

332. CO2 transport via diffusion (extracellular to periplasm)
   CO2 [periplasm] => CO2 [extracellular]

333. CO2 transporter via diffusion (periplasm)
   CO2 [cytoplasm] => CO2 [periplasm]
   Genes: none (spontaneous)

334. cobalt (Co+2) transport via diffusion (extracellular to periplasm)
   Co2+ [extracellular] => Co2+ [periplasm]

335. Coprogen transport via ton system (extracellular)
   coprogen [extracellular] + H+ [periplasm] => coprogen [periplasm] + H+ [cytoplasm] Closed in the default model.

336. coprogen transport via ABC system (periplasm)
   ATP [cytoplasm] + coprogen [periplasm] + H2O [cytoplasm] => ADP [cytoplasm] + coprogen [cytoplasm] + H+ [cytoplasm] + Phosphate [cytoplasm] Closed in the default model.

337. cytosine transport in via proton symport (periplasm)
   H+ [periplasm] => Cytosine [cytoplasm] + H+ [cytoplasm]
   Genes: codB

338. crotonobetaine transport via ABC system (periplasm)
   ATP + H2O => ADP + crotonobetaine + H+ + Phosphate  (cytoplasm) Closed in the default model.

339. cronobetaine outward transport (H+ antiport)
   H+ [periplasm] => crotonobetaine [cytoplasm] + H+ [cytoplasm]
   Genes: proP

340. copper (Cu+2) transport via diffusion (extracellular to periplasm)
   Cu2+ [extracellular] => Cu2+ [periplasm]

341. copper transport out via proton antiport
   H+ [extracellular] => Cu+ [extracellular] + H+ [cytoplasm] Closed in the default model.

342. copper (Cu+1) transport via diffusion (extracellular to periplasm)
   Cu+ [extracellular] => Cu+ [periplasm] Closed in the default model.

343. Cyanate transport via proton symport (periplasm)
   H+ [periplasm] => Cyanate [cytoplasm] + H+ [cytoplasm]
   Genes: cynX Closed in the default model.

344. D-cysteine uptake via ABC system (periplasm)
   ATP + H2O => ADP + D-Cysteine + H+ + Phosphate  (cytoplasm) Closed in the default model.

345. D-lactate transport via proton symport (periplasm)
   H+ [periplasm] => H+ [cytoplasm] + D-Lactate [cytoplasm]

346. deoxyadenosine transport in via proton symport (periplasm)
   Deoxyadenosine [periplasm] + H+ [periplasm] => Deoxyadenosine [cytoplasm] + H+ [cytoplasm]

347. D-alanine transport in via proton symport (periplasm)
   D-Alanine [periplasm] + H+ [periplasm] => D-Alanine [cytoplasm] + H+ [cytoplasm]
   Genes: cycA

348. M-diaminopimelic acid ABC transport (periplasm)
   ATP + H2O => meso-2,6-Diaminoheptanedioate + ADP + H+ + Phosphate  (cytoplasm) Closed in the default model.

349. deoxycytidine transport in via proton symport (periplasm)
   Deoxycytidine [periplasm] + H+ [periplasm] => Deoxycytidine [cytoplasm] + H+ [cytoplasm] Closed in the default model.

350. 2-dehydro-3-deoxy-D-gluconate transport via proton symport, reversible (periplasm)
   H+ [periplasm] => 2-Dehydro-3-deoxy-D-gluconate [cytoplasm] + H+ [cytoplasm]
   Genes: kdgT Closed in the default model.

351. deoxyguanosine transport in via proton symport (periplasm)
   Deoxyguanosine [periplasm] + H+ [periplasm] => Deoxyguanosine [cytoplasm] + H+ [cytoplasm]
   Genes: nupG

352. deoxyinosine transport in via proton symport (periplasm)
   Deoxyinosine [periplasm] + H+ [periplasm] => Deoxyinosine [cytoplasm] + H+ [cytoplasm]
   Genes: nupG

353. D-serine transport in via proton symport (periplasm)
   H+ [periplasm] => H+ [cytoplasm] + D-Serine [cytoplasm]
   Genes: cycA

354. deoxyuridine transport in via proton symport (periplasm)
   Deoxyuridine [periplasm] + H+ [periplasm] => Deoxyuridine [cytoplasm] + H+ [cytoplasm]

355. enterobacterial common antigen transferase (flippase, cytoplasm to periplasm)
   Undecaprenyl-diphospho N-acetylglucosamine-N-acetylmannosaminuronate-N-acetamido-4,6-dideoxy-D-galactose [cytoplasm] => Undecaprenyl-diphospho N-acetylglucosamine-N-acetylmannosaminuronate-N-acetamido-4,6-dideoxy-D-galactose [periplasm]
   Genes: wzxE Closed in the default model.

356. enterobacterial common antigen polymerase (periplasm)
   2 Undecaprenyl-diphospho N-acetylglucosamine-N-acetylmannosaminuronate-N-acetamido-4,6-dideoxy-D-galactose => (enterobacterial common antigen)x2 undecaprenyl-diphosphate + H+ + Undecaprenyl diphosphate  (periplasm) Closed in the default model.

357. enterobacterial common antigen polymerase (periplasm)
   (enterobacterial common antigen)x2 undecaprenyl-diphosphate + Undecaprenyl-diphospho N-acetylglucosamine-N-acetylmannosaminuronate-N-acetamido-4,6-dideoxy-D-galactose => (enterobacterial common antigen)x3 undecaprenyl-diphosphate + H+ + Undecaprenyl diphosphate  (periplasm) Closed in the default model.

358. enterobacterial common antigen polymerase (periplasm)
   (enterobacterial common antigen)x3 undecaprenyl-diphosphate + Undecaprenyl-diphospho N-acetylglucosamine-N-acetylmannosaminuronate-N-acetamido-4,6-dideoxy-D-galactose => (enterobacterial common antigen)x4 undecaprenyl-diphosphate + H+ + Undecaprenyl diphosphate  (periplasm) Closed in the default model.

359. enterobacterial common antigen (x4) O-antigen ligase (periplasm)
   core oligosaccharide lipid A + (enterobacterial common antigen)x4 undecaprenyl-diphosphate => (enterobacterial common antigen)x4 core oligosaccharide lipid A + H+ + Undecaprenyl diphosphate  (periplasm)
   Genes: waaL Closed in the default model.

360. enterobacterial common antigen (x4) core oligosaccharide lipid A transport via ABC system (periplasm to extracellular)
   ATP [cytoplasm] + (enterobacterial common antigen)x4 core oligosaccharide lipid A [periplasm] + H2O [cytoplasm] => ADP [cytoplasm] + (enterobacterial common antigen)x4 core oligosaccharide lipid A [extracellular] + H+ [cytoplasm] + Phosphate [cytoplasm] Closed in the default model.

361. Lipid A core kinase (periplasm)
   core oligosaccharide lipid A + Undecaprenyl diphosphate => core oligosaccharide lipid A diphosphate + Undecaprenyl phosphate  (periplasm)
   Genes: lpxT Closed in the default model.

362. core oligosaccharide lipid A diphosphate transport via ABC system (periplasm to extracellular)
   ATP [cytoplasm] + core oligosaccharide lipid A diphosphate [periplasm] + H2O [cytoplasm] => ADP [cytoplasm] + core oligosaccharide lipid A diphosphate [extracellular] + H+ [cytoplasm] + Phosphate [cytoplasm] Closed in the default model.

363. ethanolamine transport in via proton symport
   Ethanolamine [periplasm] + H+ [periplasm] => Ethanolamine [cytoplasm] + H+ [cytoplasm]

364. ethanesulfonate transport via ABC system (periplasm)
   ATP + H2O => ADP + ethanesulfonate + H+ + Phosphate  (cytoplasm)

365. Fructose-6-phosphate transport via phosphate antiport (periplasm)
   2 Phosphate [cytoplasm] => D-Fructose 6-phosphate [cytoplasm] + 2 Phosphate [periplasm]
   Genes: uhpT

366. fructose 6-phosphate aldolase, EC 4.1.2
   D-Fructose 6-phosphate => Dihydroxyacetone + Glyceraldehyde 3-phosphate  (cytoplasm)

367. glyceraldehyde-3-phosphate dehydrogenase, EC 1.2.1.12, 1.2.1.59
   Glyceraldehyde 3-phosphate + NAD+ + Phosphate => 3-Phospho-D-glyceroyl phosphate + H+ + NADH  (cytoplasm)
   Genes: gapA

368. phosphoglycerate kinase, EC 2.7.2.3
   3-Phospho-D-glyceroyl phosphate + ADP => 3-Phospho-D-glycerate + ATP  (cytoplasm)
   Genes: pgk

369. phosphoglycerate mutase, EC 5.4.2.1, 5.4.2.11, 5.4.2.12
   3-Phospho-D-glycerate => D-Glycerate 2-phosphate  (cytoplasm)

370. enolase, EC 4.2.1.11
   D-Glycerate 2-phosphate => H2O + Phosphoenolpyruvate  (cytoplasm)
   Genes: eno

371. N-Acetyl-D-glucosamine transport via PEP:Pyr PTS  (periplasm)
   N-Acetyl-D-glucosamine [periplasm] + Phosphoenolpyruvate [cytoplasm] => N-Acetyl-D-glucosamine 6-phosphate [cytoplasm] + Pyruvate [cytoplasm] Closed in the default model.

372. 2-aceto-2-hydroxybutanoate synthase, EC 2.2.1.6
   2-Oxobutanoate + H+ + Pyruvate => (S)-2-Aceto-2-hydroxybutanoate + CO2  (cytoplasm)

373. ketol-acid reductoisomerase (2-Acetolactate), EC 1.1.1.86
   (S)-2-Aceto-2-hydroxybutanoate + H+ + NADPH => (R)-2,3-Dihydroxy-3-methylpentanoate + NADP+  (cytoplasm)
   Genes: ilvC

374. Dihydroxy-acid dehydratase (2,3-dihydroxy-3-methylpentanoate), EC 4.2.1.9
   (R)-2,3-Dihydroxy-3-methylpentanoate => (S)-3-Methyl-2-oxopentanoate + H2O  (cytoplasm)
   Genes: ilvD

375. isoleucine transaminase, EC 2.6.1.42
   (S)-3-Methyl-2-oxopentanoate + L-Glutamate => 2-Oxoglutarate + L-Isoleucine  (cytoplasm)
   Genes: ilvE

376. 2-oxoglutarate reversible transport via symport (periplasm)
   2-Oxoglutarate [cytoplasm] + H+ [cytoplasm] => H+ [periplasm]
   Genes: kgtP

377. valine transaminase, EC 2.6.1.42, 2.6.1.6
   2-Oxoglutarate + L-Valine <=> 3-Methyl-2-oxobutanoate + L-Glutamate  (cytoplasm)
   Genes: ilvE

378. 2-isopropylmalate synthase, EC 2.3.3.13
   3-Methyl-2-oxobutanoate + Acetyl-CoA + H2O => 3-Carboxy-3-hydroxy-4-methylpentanoate + CoA + H+  (cytoplasm)
   Genes: leuA

379. 2-isopropylmalate hydratase, EC 4.2.1.33
   3-Carboxy-3-hydroxy-4-methylpentanoate => 2-Isopropylmaleate + H2O  (cytoplasm)

380. 3-isopropylmalate dehydratase, EC 4.2.1.33
   2-Isopropylmaleate + H2O => 3-Carboxy-2-hydroxy-4-methylpentanoate  (cytoplasm)

381. 3-isopropylmalate dehydrogenase, EC 1.1.1.85
   3-Carboxy-2-hydroxy-4-methylpentanoate + NAD+ => 3-Carboxy-4-methyl-2-oxopentanoate + H+ + NADH  (cytoplasm)
   Genes: leuB

382. 2-Oxo-4-methyl-3-carboxypentanoate decarboxylation, EC 1.1.1.85
   3-Carboxy-4-methyl-2-oxopentanoate + H+ => 4-Methyl-2-oxopentanoate + CO2  (cytoplasm)
   Genes: none (spontaneous)

383. leucine transaminase (irreversible), EC 2.6.1.42, 2.6.1.6, 2.6.1.67
   4-Methyl-2-oxopentanoate + L-Glutamate => 2-Oxoglutarate + L-Leucine  (cytoplasm)

384. Valine-pyruvate aminotransferase, EC 2.6.1.66
   3-Methyl-2-oxobutanoate + L-Alanine <=> Pyruvate + L-Valine  (cytoplasm)
   Genes: avtA

385. acetolactate synthase, EC 2.2.1.6
   H+ + 2 Pyruvate => (S)-2-Acetolactate + CO2  (cytoplasm)

386. ketol-acid reductoisomerase (2,3-dihydroxy-3-methylbutanoate), EC 1.1.1.383, 1.1.1.86
   (S)-2-Acetolactate + H+ + NADPH => (R)-2,3-Dihydroxy-3-methylbutanoate + NADP+  (cytoplasm)
   Genes: ilvC

387. dihydroxy-acid dehydratase (2,3-dihydroxy-3-methylbutanoate), EC 4.2.1.9
   (R)-2,3-Dihydroxy-3-methylbutanoate => 3-Methyl-2-oxobutanoate + H2O  (cytoplasm)
   Genes: ilvD

388. pyruvate dehydrogenase, EC 1.2.1, 1.2.1.51, 1.2.4.1
   CoA + NAD+ + Pyruvate => Acetyl-CoA + CO2 + NADH  (cytoplasm)

389. acetyl-CoA:anthranilate acetyltransferase
   Acetyl-CoA + Anthranilate => CoA  (cytoplasm)
   Genes: nhoA Closed in the default model.

390. rhamanosyl-N-acetylglucosamyl-undecaprenyl diphosphate O-acetyltransferase (LPS O16 antigen biosynthesis)
   Acetyl-CoA => O-acetyl-rhamanosyl-N-acetylglucosamyl-undecaprenyl diphosphate + CoA  (cytoplasm)
   Genes: wbbJ Closed in the default model.

391. glucosyltransferase I (LPS O16 antigen biosynthesis)
   O-acetyl-rhamanosyl-N-acetylglucosamyl-undecaprenyl diphosphate + UDPglucose => glucosyl-O-acetyl-rhamanosyl-N-acetylglucosamyl-undecaprenyl diphosphate + H+ + UDP  (cytoplasm)
   Genes: wbbK Closed in the default model.

392. galactofuranosyltransferase (LPS O16 antigen biosynthesis)
   glucosyl-O-acetyl-rhamanosyl-N-acetylglucosamyl-undecaprenyl diphosphate + UDP-D-galacto-1,4-furanose => galactofuranosyl-glucosyl-O-acetyl-rhamanosyl-N-acetylglucosamyl-undecaprenyl diphosphate + H+ + UDP  (cytoplasm)
   Genes: wbbI Closed in the default model.

393. glucosyltransferase II (LPS O16 antigen biosynthesis)
   galactofuranosyl-glucosyl-O-acetyl-rhamanosyl-N-acetylglucosamyl-undecaprenyl diphosphate + UDPglucose => H+ + O16 antigen undecaprenyl diphosphate + UDP  (cytoplasm) Closed in the default model.

394. O16 antigen (flippase, cytoplasm to periplasm)
   O16 antigen undecaprenyl diphosphate [cytoplasm] => O16 antigen undecaprenyl diphosphate [periplasm]
   Genes: rfbX Closed in the default model.

395. O16 antigen polymerase (periplasm)
   2 O16 antigen undecaprenyl diphosphate => H+ + (O16 antigen)x2 undecaprenyl diphosphate + Undecaprenyl diphosphate  (periplasm) Closed in the default model.

396. O16 antigen polymerase (periplasm)
   (O16 antigen)x2 undecaprenyl diphosphate + O16 antigen undecaprenyl diphosphate => H+ + (O16 antigen)x3 undecaprenyl diphosphate + Undecaprenyl diphosphate  (periplasm) Closed in the default model.

397. O16 antigen polymerase (periplasm)
   (O16 antigen)x3 undecaprenyl diphosphate + O16 antigen undecaprenyl diphosphate => H+ + (O16 antigen)x4 undecaprenyl diphosphate + Undecaprenyl diphosphate  (periplasm) Closed in the default model.

398. O16 anitgen (x4) ligase (periplasm)
   core oligosaccharide lipid A + (O16 antigen)x4 undecaprenyl diphosphate => H+ + (O16 antigen)x4 core oligosaccharide lipid A + Undecaprenyl diphosphate  (periplasm)
   Genes: waaL Closed in the default model.

399. O16 antigen (x4) core oligosaccharide lipid A transport via ABC system (periplasm to extracellular)
   ATP [cytoplasm] + H2O [cytoplasm] + (O16 antigen)x4 core oligosaccharide lipid A [periplasm] => ADP [cytoplasm] + H+ [cytoplasm] + (O16 antigen)x4 core oligosaccharide lipid A [extracellular] + Phosphate [cytoplasm] Closed in the default model.

400. phosphoenolpyruvate synthase, EC 2.7.9.2
   ATP + H2O + Pyruvate => AMP + 2 H+ + Phosphoenolpyruvate + Phosphate  (cytoplasm)
   Genes: ppsA

401. N-acetyl-D-mannosamine transport via PTS  (periplasm)
   Phosphoenolpyruvate => N-Acetyl-D-mannosamine 6-phosphate + Pyruvate  (cytoplasm) Closed in the default model.

402. sucrose transport via PEP:Pyr  (periplasm)
   Pyruvate + Sucrose 6-phosphate => Phosphoenolpyruvate  (cytoplasm)

403. N-acetylmuramate transport via PEP:Pyr PTS (periplasm)
   Phosphoenolpyruvate => N-acetylmuramate 6-phosphate + Pyruvate  (cytoplasm)

404. Tryptophanase (L-tryptophan), EC 4.1.99.1
   Indole + Ammonium + Pyruvate => H2O + L-Tryptophan  (cytoplasm)
   Genes: tnaA

405. L-tryptophan reversible transport via proton symport (periplasm)
   H+ [cytoplasm] + L-Tryptophan [cytoplasm] => H+ [periplasm]

406. arbutin transport via PEP:Pyr PTS (periplasm)
   Phosphoenolpyruvate => Arbutin 6-phosphate + Pyruvate  (cytoplasm) Closed in the default model.

407. L-ascorbate transport via PEP:Pyr PTS (periplasm)
   Phosphoenolpyruvate => L-ascorbate-6-phosphate + Pyruvate  (cytoplasm)

408. chitobiose transport via PEP:Pyr PTS (periplasm)
   Phosphoenolpyruvate => diacetylchitobiose-6-phosphate + Pyruvate  (cytoplasm)
   Genes: ptsI

409. 3-deoxy-D-arabino-heptulosonate 7-phosphate synthetase, EC 2.5.1.54
   D-Erythrose 4-phosphate + H2O + Phosphoenolpyruvate => 2-Dehydro-3-deoxy-D-arabino-heptonate 7-phosphate + Phosphate  (cytoplasm)

410. 3-dehydroquinate synthase, EC 4.2.3.4
   2-Dehydro-3-deoxy-D-arabino-heptonate 7-phosphate => 3-Dehydroquinate + Phosphate  (cytoplasm)
   Genes: aroB

411. 3-dehydroquinate dehydratase, irreversible, EC 4.2.1.10
   3-Dehydroquinate => 3-Dehydroshikimate + H2O  (cytoplasm)
   Genes: aroD

412. shikimate dehydrogenase, EC 1.1.1.25, 1.1.1.282
   3-Dehydroshikimate + H+ + NADPH => NADP+ + Shikimate  (cytoplasm)

413. shikimate kinase, EC 2.7.1.71
   ATP + Shikimate => ADP + H+ + Shikimate 5-phosphate  (cytoplasm)

414. 3-phosphoshikimate 1-carboxyvinyltransferase, EC 2.5.1.19
   Phosphoenolpyruvate + Shikimate 5-phosphate => 5-O-(1-Carboxyvinyl)-3-phosphoshikimate + Phosphate  (cytoplasm)
   Genes: aroA

415. chorismate synthase, EC 4.2.3.5
   5-O-(1-Carboxyvinyl)-3-phosphoshikimate => chorismate + Phosphate  (cytoplasm)
   Genes: aroC

416. anthranilate synthase, EC 4.1.3.27
   chorismate + L-Glutamine => Anthranilate + L-Glutamate + H+ + Pyruvate  (cytoplasm)

417. anthranilate phosphoribosyltransferase, EC 2.4.2.18
   Anthranilate + 5-Phospho-alpha-D-ribose 1-diphosphate => Diphosphate + N-(5-Phospho-D-ribosyl)anthranilate  (cytoplasm)
   Genes: trpD

418. phosphoribosylanthranilate isomerase (irreversible), EC 5.3.1.24
   N-(5-Phospho-D-ribosyl)anthranilate => 1-(2-Carboxyphenylamino)-1-deoxy-D-ribulose 5-phosphate  (cytoplasm)
   Genes: trpC

419. indole-3-glycerol-phosphate synthase, EC 4.1.1.48
   1-(2-Carboxyphenylamino)-1-deoxy-D-ribulose 5-phosphate + H+ => C'-(3-Indolyl)-glycerol 3-phosphate + CO2 + H2O  (cytoplasm)
   Genes: trpC

420. tryptophan synthase (indoleglycerol phosphate), EC 4.2.1.20
   C'-(3-Indolyl)-glycerol 3-phosphate + L-Serine => Glyceraldehyde 3-phosphate + H2O + L-Tryptophan  (cytoplasm) Closed in the default model.

421. tryptophan synthase (indoleglycerol phosphate), EC 4.1.2.8, 4.2.1.20
   C'-(3-Indolyl)-glycerol 3-phosphate => Glyceraldehyde 3-phosphate + Indole  (cytoplasm)

422. Indole transport via proton symport, irreversible (periplasm)
   H+ [cytoplasm] + Indole [cytoplasm] => H+ [periplasm] + Indole [periplasm]

423. Indole transport via proton symport, reversible (periplasm)
   H+ [periplasm] + Indole [periplasm] => H+ [cytoplasm] + Indole [cytoplasm]
   Genes: mtr

424. tryptophan synthase (indole), EC 4.2.1.122, 4.2.1.20
   Indole + L-Serine => H2O + L-Tryptophan  (cytoplasm) Closed in the default model.

425. L-glutamate transport via proton symport, reversible (periplasm)
   L-Glutamate [cytoplasm] + H+ [cytoplasm] => L-Glutamate [periplasm] + H+ [periplasm]
   Genes: gltP

426. 4-aminobutyrate/glutamate antiport (periplasm)
   4-Aminobutanoate [cytoplasm] + L-Glutamate [periplasm] => 4-Aminobutanoate [periplasm] + L-Glutamate [cytoplasm]
   Genes: gadC

427. 4-aminobutyrate transport in via proton symport (periplasm)
   4-Aminobutanoate [periplasm] + H+ [periplasm] => 4-Aminobutanoate [cytoplasm] + H+ [cytoplasm]
   Genes: gabP

428. phenylalanine transaminase, EC 2.6.1.1, 2.6.1.5, 2.6.1.57
   L-Glutamate + Phenylpyruvate => 2-Oxoglutarate + L-Phenylalanine  (cytoplasm)

429. tyrosine transaminase, EC 2.6.1.1, 2.6.1.5, 2.6.1.57
   3-(4-Hydroxyphenyl)pyruvate + L-Glutamate => 2-Oxoglutarate + L-Tyrosine  (cytoplasm)

430. L-tyrosine reversible transport via proton symport (periplasm)
   H+ [cytoplasm] + L-Tyrosine [cytoplasm] => H+ [periplasm] + L-Tyrosine [periplasm]

431. UDP-4''-ketopentose:UDP-4-amino-4-deoxy-L-arabinose aminotransferase, EC 2.6.1.87
   L-Glutamate + UDP-4-keto-pyranose => 2-Oxoglutarate + uridine 5''-diphospho-{beta}-4-deoxy-4-amino-L-arabinose  (cytoplasm)
   Genes: arnB Closed in the default model.

432. L-glutamate transport via ABC system (periplasm), EC 3.6.3.21
   ATP [cytoplasm] + L-Glutamate [periplasm] + H2O [cytoplasm] => ADP [cytoplasm] + L-Glutamate [cytoplasm] + H+ [cytoplasm] + Phosphate [cytoplasm] Closed in the default model.

433. Na+/glutamate symport (periplasm)
   L-Glutamate [periplasm] + Sodium [periplasm] => L-Glutamate [cytoplasm] + Sodium [cytoplasm]
   Genes: gltS

434. chorismate mutase, EC 5.4.99.5
   chorismate => Prephenate  (cytoplasm)

435. prephenate dehydrogenase, EC 1.3.1.12
   NAD+ + Prephenate => 3-(4-Hydroxyphenyl)pyruvate + CO2 + NADH  (cytoplasm)
   Genes: tyrA

436. prephenate dehydratase, EC 4.2.1.51, 4.2.1.91
   H+ + Prephenate => CO2 + H2O + Phenylpyruvate  (cytoplasm)
   Genes: pheA

437. Fructose transport via PEP:Pyr PTS (f6p generating) (periplasm)
   Phosphoenolpyruvate => D-Fructose 6-phosphate + Pyruvate  (cytoplasm) Closed in the default model.

438. phosphofructokinase, EC 2.7.1.11
   ATP + D-Fructose 6-phosphate => ADP + D-Fructose 1,6-bisphosphate + H+  (cytoplasm)

439. fructose-bisphosphate aldolase, EC 4.1.2.13
   D-Fructose 1,6-bisphosphate => Dihydroxyacetone phosphate + Glyceraldehyde 3-phosphate  (cytoplasm)

440. triose-phosphate isomerase, EC 5.3.1.1
   Dihydroxyacetone phosphate => Glyceraldehyde 3-phosphate  (cytoplasm)
   Genes: tpiA

441. fructose-bisphosphatase, EC 3.1.3.11
   D-Fructose 1,6-bisphosphate + H2O => D-Fructose 6-phosphate + Phosphate  (cytoplasm) Closed in the default model.

442. D-fructose transport via PEP:Pyr PTS (periplasm)
   Phosphoenolpyruvate => D-Fructose 1-phosphate + Pyruvate  (cytoplasm) Closed in the default model.

443. Galactitol transport via PEP:Pyr PTS (periplasm)
   Phosphoenolpyruvate => Galactitol 1-phosphate + Pyruvate  (cytoplasm) Closed in the default model.

444. D-glucosamine transport via PEP:Pyr PTS (periplasm)
   Phosphoenolpyruvate => D-Glucosamine 6-phosphate + Pyruvate  (cytoplasm) Closed in the default model.

445. D-glucose transport via PEP:Pyr PTS (periplasm)
   D-Glucose [periplasm] + Phosphoenolpyruvate [cytoplasm] => D-Glucose 6-phosphate [cytoplasm] + Pyruvate [cytoplasm]

446. glucose-6-phosphate phosphatase, EC 3.1.3.58, 3.1.3.9
   D-Glucose 6-phosphate + H2O => D-Glucose + Phosphate  (cytoplasm)
   Genes: ybiV Closed in the default model.

447. hexokinase (D-glucose:ATP), EC 2.7.1.1, 2.7.1.2
   ATP + D-Glucose => ADP + D-Glucose 6-phosphate + H+  (cytoplasm)
   Genes: glk Closed in the default model.

448. glucose-6-phosphate isomerase, EC 5.3.1.9
   D-Glucose 6-phosphate => D-Fructose 6-phosphate  (cytoplasm)
   Genes: pgi

449. 3-deoxy -D-manno-octulosonic -acid 8-phosphate synthase, EC 2.5.1.55
   D-Arabinose 5-phosphate + H2O + Phosphoenolpyruvate => 3-Deoxy-D-manno-octulosonate 8-phosphate + Phosphate  (cytoplasm)
   Genes: kdsA

450. 3-deoxy-manno-octulosonate-8-phosphatase, EC 3.1.3.45
   H2O + 3-Deoxy-D-manno-octulosonate 8-phosphate => 3-Deoxy-D-manno-2-octulosonate + Phosphate  (cytoplasm)
   Genes: kdsC

451. 3-deoxy-manno-octulosonate cytidylyltransferase, EC 2.7.7.38
   CTP + 3-Deoxy-D-manno-2-octulosonate => CMP-3-deoxy-D-manno-octulosonate + Diphosphate  (cytoplasm)
   Genes: kdsB

452. 3-deoxy-D-manno-octulosonic acid transferase, EC 2.4.99.12
   CMP-3-deoxy-D-manno-octulosonate + 2,3,2'3'-Tetrakis(beta-hydroxymyristoyl)-D-glucosaminyl-1,6-beta-D-glucosamine 1,4'-bisphosphate => CMP + H+ + KDO-lipid IV(A)  (cytoplasm)
   Genes: waaA

453. 3-deoxy-D-manno-octulosonic acid transferase, EC 2.4.99.13
   CMP-3-deoxy-D-manno-octulosonate + KDO-lipid IV(A) => CMP + H+ + KDO(2)-lipid IV(A)  (cytoplasm)
   Genes: waaA

454. Endotoxin Synthesis (lauroyl transferase), EC 2.3.1.241
   Dodecanoyl-ACP (n-C12:0ACP) + KDO(2)-lipid IV(A) => acyl carrier protein + KDO(2)-lipid IV(A) with laurate  (cytoplasm)
   Genes: lpxL Closed in the default model.

455. Endotoxin Synthesis (myristoyl transferase), EC 2.3.1.243
   KDO(2)-lipid IV(A) with laurate + Myristoyl-ACP (n-C14:0ACP) => acyl carrier protein + KDO(2)-lipid (A)  (cytoplasm)
   Genes: lpxM Closed in the default model.

456. heptosyltransferase I (LPS core synthesis), EC 2.4
   ADP-L-glycero-D-manno-heptose + KDO(2)-lipid (A) => ADP + H+ + heptosyl-kdo2-lipidA  (cytoplasm)
   Genes: waaC Closed in the default model.

457. heptosyltransferase II (LPS core synthesis), EC 2
   ADP-L-glycero-D-manno-heptose + heptosyl-kdo2-lipidA => ADP + H+ + heptosyl-heptosyl-kdo2-lipidA  (cytoplasm)
   Genes: waaF Closed in the default model.

458. LPS heptose kinase I (LPS core synthesis)
   ATP + heptosyl-heptosyl-kdo2-lipidA => ADP + H+ + phospho-heptosyl-heptosyl-kdo2-lipidA  (cytoplasm)
   Genes: waaP Closed in the default model.

459. heptosyltransferase III (LPS core synthesis)
   ADP-L-glycero-D-manno-heptose + phospho-heptosyl-heptosyl-kdo2-lipidA => ADP + H+ + heptosyl-phospho-heptosyl-heptosyl-kdo2-lipidA  (cytoplasm)
   Genes: waaQ Closed in the default model.

460. LPS heptose kinase II (LPS core synthesis)
   ATP + heptosyl-phospho-heptosyl-heptosyl-kdo2-lipidA => ADP + H+ + phospho-heptosyl-phospho-heptosyl-heptosyl-kdo2-lipidA  (cytoplasm)
   Genes: waaY Closed in the default model.

461. 3-deoxy-D-manno-octulosonic acid transferase III (LPS core biosynthesis)
   CMP-3-deoxy-D-manno-octulosonate + phospho-heptosyl-phospho-heptosyl-heptosyl-kdo2-lipidA => CMP + H+ + kdo-phospho-heptosyl-phospho-heptosyl-heptosyl-kdo2-lipidA  (cytoplasm)
   Genes: waaZ Closed in the default model.

462. lipid A transport via ABC system (periplasm)
   ATP [cytoplasm] + H2O [cytoplasm] + KDO(2)-lipid (A) [cytoplasm] => ADP [cytoplasm] + H+ [cytoplasm] + KDO(2)-lipid (A) [periplasm] + Phosphate [cytoplasm]
   Genes: msbA Closed in the default model.

463. lipid A transport via ABC system (periplasm to extracellular)
   ATP [cytoplasm] + H2O [cytoplasm] + KDO(2)-lipid (A) [periplasm] => ADP [cytoplasm] + H+ [cytoplasm] + KDO(2)-lipid (A) [extracellular] + Phosphate [cytoplasm] Closed in the default model.

464. Lipid A:hexadecanoate transferase (n-C16:0) (extracellular membrane)
   H+ + KDO(2)-lipid (A) => H2O + hepta-acylated KDO(2)-lipid (A)  (extracellular)
   Genes: pagP Closed in the default model.